Path2Models BMID000000141835: Valine, leucine and isoleucine degradation
Organism: Gallibacterium anatis (strain UMN179)
18 reactions and 12 genes.
The model assigns no subsystems; reactions are grouped by the KEGG pathway of their KEGG reaction, so a group may be only a fragment of its pathway. Arrows are two-way because the pipeline did not curate directions.

1. 3-Hydroxyisopentyl-CoA hydro-lyase, EC 4.2.1.17
   H2O + 3-methylbut-2-enoyl-CoA <-> 3-hydroxyisovaleryl-CoA  (intracellular)
   Genes: UMN179_01473
   KEGG R04137

2. acetyl-CoA:propanoyl-CoA 2-C-acetyltransferase, EC 2.3.1.16, 2.3.1.9
   CoA + 2-methylacetoacetyl-CoA(4-) <-> acetyl-CoA(4-) + propionyl-CoA(4-)  (intracellular)
   Genes: UMN179_01472
   KEGG R00927

3. (S)-Methylmalonate semialdehyde:NAD+ oxidoreductase (CoA-propanoylating), EC 1.2.1.27
   CoA + NAD(+) + (S)-methylmalonate semialdehyde <-> NADH(2-) + CO(2) + propionyl-CoA(4-)  (intracellular)
   Genes: UMN179_01458
   KEGG R00935

4. R07603, EC 1.2.4.4
   2 H(+) + (S)-3-methyl-2-oxovalerate + Thiamine diphosphate <-> CO(2) + 2-Methyl-1-hydroxybutyl-TPP  (intracellular)
   Genes: UMN179_02185
   KEGG R07603

5. R07604, EC 1.2.4.4
   H(+) + [Dihydrolipoyllysine-residue (2-methylpropanoyl)transferase] S-(2-methylbutanoyl)dihydrolipoyllysine + Thiamine diphosphate <-> 2-Methyl-1-hydroxybutyl-TPP + Enzyme N6-(lipoyl)lysine  (intracellular)
   Genes: UMN179_02185
   KEGG R07604

6. enzyme N6-(dihydrolipoyl)lysine:NAD+ oxidoreductase, EC 1.8.1.4
   H(+) + NADH(2-) + Enzyme N6-(lipoyl)lysine <-> dihydrolipoylprotein + NAD(+)  (intracellular)
   Genes: UMN179_02185 or UMN179_00395 or UMN179_00396 or UMN179_02183 or UMN179_02184
   KEGG R07618

7. (S)-2-methylbutanoyl-CoA:enzyme N6-(dihydrolipoyl)lysine S-(2-methylbutanoyl)transferase, EC 2.3.1.168
   dihydrolipoylprotein + 2-methylbutanoyl-CoA <-> CoA + [Dihydrolipoyllysine-residue (2-methylpropanoyl)transferase] S-(2-methylbutanoyl)dihydrolipoyllysine  (intracellular)
   Genes: UMN179_02185
   KEGG R03174

8. 3-Hydroxy-2-methylpropanoate:NAD+ oxidoreductase, EC 1.1.1.31, 1.1.1.35
   3-hydroxy-2-isobutyrate + NAD(+) <-> H(+) + NADH(2-) + (S)-methylmalonate semialdehyde  (intracellular)
   Genes: UMN179_01473
   KEGG R05066

9. (S)-Methylmalonate semialdehyde:NAD+ oxidoreductase, EC 1.2.1.3
   H2O + NAD(+) + (S)-methylmalonate semialdehyde <-> 2 H(+) + NADH(2-) + methylmalonate(2-)  (intracellular)
   Genes: UMN179_01968
   KEGG R03869

10. (2S,3S)-3-hydroxy-2-methylbutanoyl-CoA:NAD+ oxidoreductase, EC 1.1.1.178, 1.1.1.35
   H(+) + NADH(2-) + 2-methylacetoacetyl-CoA(4-) <-> (2S,3S)-3-hydroxy-2-methylbutanoyl-CoA(4-) + NAD(+)  (intracellular)
   Genes: UMN179_01473
   KEGG R04203

11. (2S,3S)-3-Hydroxy-2-methylbutanoyl-CoA hydro-liase, EC 4.2.1.17
   H2O + 2-methylbut-2-enoyl-CoA <-> (2S,3S)-3-hydroxy-2-methylbutanoyl-CoA(4-)  (intracellular)
   Genes: UMN179_01473
   KEGG R04204

12. L-leucine:NAD+ oxidoreductase (deaminating), EC 1.4.1.9
   H(+) + NADH(2-) + NH4(+) + 4-methyl-2-oxopentanoate <-> L-leucine zwitterion + H2O + NAD(+)  (intracellular)
   Genes: UMN179_00271
   KEGG R01088

13. L-Leucine:2-oxoglutarate aminotransferase, EC 2.6.1.42, 2.6.1.6, 2.6.1.67
   4-methyl-2-oxopentanoate + L-glutamate <-> L-leucine zwitterion + 2-oxoglutarate  (intracellular)
   Genes: UMN179_00271 or MetaCyc_GHKG_274_MONOMER
   KEGG R01090

14. L-Valine:2-oxoglutarate aminotransferase, EC 2.6.1.42, 2.6.1.6
   3-methyl-2-oxobutanoate + L-glutamate <-> L-valine zwitterion + 2-oxoglutarate  (intracellular)
   Genes: UMN179_00271 or UMN179_01419 or MetaCyc_GHKG_274_MONOMER
   KEGG R01214

15. L-Isoleucine:2-oxoglutarate aminotransferase, EC 2.6.1.42, 2.6.1.67
   2-oxoglutarate + L-isoleucine zwitterion <-> (S)-3-methyl-2-oxovalerate + L-glutamate  (intracellular)
   Genes: UMN179_00271 or MetaCyc_GHKG_274_MONOMER
   KEGG R02199

16. L-Isoleucine:oxygen oxidoreductase (deaminating), EC 1.4.3.2
   H2O + L-isoleucine zwitterion + dioxygen <-> NH4(+) + hydrogen peroxide + (S)-3-methyl-2-oxovalerate  (intracellular)
   Genes: UMN179_00271
   KEGG R02197

17. L-Valine:NAD+ oxidoreductase(deaminating), EC 1.4.1.23, 1.4.1.9
   H(+) + NADH(2-) + NH4(+) + 3-methyl-2-oxobutanoate <-> L-valine zwitterion + H2O + NAD(+)  (intracellular)
   Genes: UMN179_00271 or UMN179_01419
   KEGG R01434

18. (S)-3-Hydroxyisobutyryl-CoA hydro-lyase, EC 4.2.1.17
   H2O + methacrylyl-CoA <-> (S)-3-hydroxyisobutyryl-CoA  (intracellular)
   Genes: UMN179_01473
   KEGG R04224

Genes: UMN179_02185, UMN179_00395, UMN179_00396, UMN179_02183, UMN179_02184, UMN179_01473, UMN179_00271, UMN179_01419, MetaCyc_GHKG_274_MONOMER, UMN179_01472, UMN179_01968, UMN179_01458